A KEGG organism pathway
Organism: Yoonia vestfoldensis (Prokaryotes > Bacteria > Alphaproteobacteria > Yoonia)
Derived from the reference map by orthology, which does not show that the pathway is active here.

[Reactions]
Sulfate => Adenylyl sulfate. ATP + Sulfate <=> Diphosphate + Adenylyl sulfate (R00529, EC 2.7.7.4). Catalysed by sulfate adenylyltransferase: sat_cysC (LOKVESSMR4R_00634).
3'-Phosphoadenylyl sulfate => Sulfite. Thioredoxin + 3'-Phosphoadenylyl sulfate <=> Thioredoxin disulfide + Sulfite + Adenosine 3',5'-bisphosphate (R02021, EC 1.8.4.8). Catalysed by phosphoadenosine phosphosulfate reductase: cysH (LOKVESSMR4R_01165).
Sulfite => Hydrogen sulfide. Hydrogen sulfide + 3 NADP+ + 3 H2O <=> Sulfite + 3 NADPH + 3 H+ (R00858, EC 1.8.1.2). Catalysed by sulfite reductase (NADPH) hemoprotein beta-component: sir (LOKVESSMR4R_01166).
Thiosulfate => Sulfate. Thiosulfate + 5 H2O + 8 Ferricytochrome c <=> 2 Sulfate + 8 Ferrocytochrome c + 10 H+ (R10151). Catalysed by sulfur-oxidizing protein SoxY: LOKVESSMR4R_03403; sulfur-oxidizing protein SoxZ: LOKVESSMR4R_03404.
Hydrogen sulfide => Sulfur. Hydrogen sulfide + 2 Ferricytochrome c <=> Sulfur + 2 Ferrocytochrome c + 2 H+ (R09499, EC 1.8.2.3). Catalysed by sulfide dehydrogenase [flavocytochrome c] flavoprotein chain: fccB (LOKVESSMR4R_03402); cytochrome subunit of sulfide dehydrogenase: fccA (LOKVESSMR4R_03401).
Hydrogen sulfide => L-Cysteine. O-Acetyl-L-serine + Hydrogen sulfide <=> L-Cysteine + Acetate (R00897, EC 2.5.1.47). Catalysed by cysteine synthase: cbs (LOKVESSMR4R_01361).
Links S,S-Dimethyl-beta-propiothetin and Acrylic acid + Dimethyl sulfide. S,S-Dimethyl-beta-propiothetin <=> Dimethyl sulfide + Acrylic acid (R02574, EC 4.4.1.3). Catalysed by dimethylpropiothetin dethiomethylase: dddL (LOKVESSMR4R_02112).

The pathway described above: Sulfur cycle - Yoonia vestfoldensis
KEGG pathway lvs01320
Class: Pathway map

[Modules complete in this genome]
Cysteine biosynthesis, serine => cysteine (M00021)
Sulfide oxidation, sulfide => sulfur (M00985)
